Phenylalanine, tyrosine and tryptophan biosynthesis in Yarrowia lipolytica
Subsystem of Genome-scale model of Yarrowia lipolytica W29 (yhong075-sketch/iyali26_gem), a genome-scale metabolic model of Yarrowia lipolytica. It holds 26 reactions and 19 genes.

1. 2-deoxy-D-arabino-heptulosonate 7-phosphate synthetase, EC 2.5.1.54
   H2O + D-erythrose 4-phosphate + phosphoenolpyruvate => 7-phospho-2-dehydro-3-deoxy-D-arabino-heptonic acid + phosphate + 3 H+_p+1  (mitochondria)
   Genes: YALI1_B26153g or YALI1_C09308g Closed in the default model.

2. 3-deoxy-D-arabino-heptulosonate 7-phosphate synthetase, EC 2.5.1.54
   H2O + D-erythrose 4-phosphate + phosphoenolpyruvate => phosphate + 7-phospho-2-dehydro-3-deoxy-D-arabino-heptonic acid + 3 H+_p+1  (cytoplasm)
   Genes: YALI1_B26153g or YALI1_B29243g or YALI1_C09308g

3. 3-dehydroquinate synthase, EC 4.2.3.4
   7-phospho-2-dehydro-3-deoxy-D-arabino-heptonic acid + 3 H+_p+1 => phosphate + 3-dehydroquinate  (cytoplasm)
   Genes: COBRAProtein41

4. 3-dehydroquinate dehydratase, EC 4.2.1.10, 1.1.1.25, 2.5.1.19, 2.7.1.71, 4.2.3.4
   3-dehydroquinate => H2O + 3-dehydroshikimate  (cytoplasm)
   Genes: COBRAProtein41

5. shikimate dehydrogenase, EC 1.1.1.25
   H+_p+1 + NADPH + 3-dehydroshikimate => NADP(+)_C21H28N7O17P3 + shikimate  (cytoplasm)
   Genes: COBRAProtein41

6. prephenate dehydrogenase (NADP), EC 1.3.1.13, 1.3.1.78
   NADP(+)_C21H28N7O17P3 + prephenate => NADPH + CO2 + 3-(4-hydroxyphenyl)pyruvate + H+_p+1  (cytoplasm)
   Genes: YALI1_F23441g

7. anthranilate phosphoribosyltransferase, EC 2.4.2.18
   PRPP + anthranilate + 2 H+_p+1 => diphosphate + N-(5-phospho-beta-D-ribosyl)anthranilate  (cytoplasm)
   Genes: YALI1_D35787g

8. phosphoribosylanthranilate isomerase, EC 5.3.1.24
   N-(5-phospho-beta-D-ribosyl)anthranilate + 3 H+_p+1 => 1-(2-carboxyphenylamino)-1-deoxy-D-ribulose 5-phosphate  (cytoplasm)
   Genes: YALI1_B10130g

9. indole-3-glycerol-phosphate synthase, EC 4.1.1.48, 4.1.3.27
   1-(2-carboxyphenylamino)-1-deoxy-D-ribulose 5-phosphate => 2 H+_p+1 + H2O + CO2 + 1-C-(indol-3-yl)glycerol 3-phosphate  (cytoplasm)
   Genes: YALI1_D13963g

10. chorismate synthase, EC 4.2.3.5
   5-O-(1-carboxyvinyl)-3-phosphoshikimic acid + 4 H+_p+1 => phosphate + chorismate  (cytoplasm)
   Genes: YALI1_D22237g

11. anthranilate synthase, EC 4.1.3.27, 4.1.1.48
   chorismate + L-glutamine => pyruvate + L-glutamate + anthranilate  (cytoplasm)
   Genes: YALI1_E17754g and YALI1_D13963g

12. phenylalanine transaminase, EC 2.6.1.1, 2.6.1.5, 2.6.1.57, 2.6.1.9
   pyruvate + L-phenylalanine <=> L-alanine + keto-phenylpyruvate + H+_p+1  (cytoplasm)
   Genes: YALI1_C06681g

13. phenylalanine transaminase, EC 2.6.1.5, 2.6.1.57
   2-oxoglutarate + L-phenylalanine <=> L-glutamate + keto-phenylpyruvate + H+_p+1  (cytoplasm)
   Genes: YALI1_E24922g

14. fumarylacetoacetase, EC 3.7.1.2
   H2O + 4-fumaryl-acetoacetate + H+_p+1 => fumarate + acetoacetate  (cytoplasm)
   Genes: COBRAProtein978

15. tyrosine transaminase, EC 2.6.1.5, 2.6.1.57
   L-glutamate + 3-(4-hydroxyphenyl)pyruvate <=> 2-oxoglutarate + L-tyrosine  (cytoplasm)
   Genes: YALI1_E24922g

16. tyrosine transaminase, EC 2.6.1.12, 2.6.1.58
   L-alanine + 3-(4-hydroxyphenyl)pyruvate <=> pyruvate + L-tyrosine  (cytoplasm)
   Genes: YALI1_C06681g

17. tryptophan transaminase, EC 2.6.1.27
   L-tryptophan + keto-phenylpyruvate => L-phenylalanine + indole-3-pyruvate  (cytoplasm)
   Genes: YALI1_C06681g

18. chorismate mutase, EC 5.4.99.5
   chorismate => prephenate  (cytoplasm)
   Genes: YALI1_E20751g

19. prephenate dehydratase, EC 4.2.1.51
   prephenate => H+_p+1 + H2O + CO2 + keto-phenylpyruvate  (cytoplasm)
   Genes: YALI1_B22549g

20. tryptophan synthase (indoleglycerol phosphate), EC 4.2.1.20
   L-serine + 1-C-(indol-3-yl)glycerol 3-phosphate => H2O + glyceraldehyde 3-phosphate + L-tryptophan  (cytoplasm)
   Genes: YALI1_F32232g

21. 4-hydroxyphenylpyruvate dioxygenase, EC 1.13.11.27
   oxygen + 3-(4-hydroxyphenyl)pyruvate => CO2 + homogentisate + H+_p+1  (cytoplasm)
   Genes: COBRAProtein977

22. homogentisate 1,2-dioxygenase, EC 1.13.11.5
   oxygen + homogentisate => H+_p+1 + 4-maleyl-acetoacetate  (cytoplasm)

23. maleylacetoacetate isomerase, EC 5.2.1.2
   4-maleyl-acetoacetate <=> 4-fumaryl-acetoacetate  (cytoplasm)

24. shikimate kinase, EC 2.7.1.71
   ATP + shikimate => 3 H+_p+1 + 3-phosphoshikimic acid + ADP  (cytoplasm)
   Genes: COBRAProtein41

25. 3-phosphoshikimate 1-carboxyvinyltransferase, EC 2.5.1.19
   phosphoenolpyruvate + 3-phosphoshikimic acid => phosphate + 5-O-(1-carboxyvinyl)-3-phosphoshikimic acid + H+_p+1  (cytoplasm)
   Genes: COBRAProtein41

26. tyrosine transaminase, EC 2.6.1.5, 2.6.1.1
   L-glutamate + 3-(4-hydroxyphenyl)pyruvate => 2-oxoglutarate + L-tyrosine  (peroxisome)
   Genes: YALI1_B03198g or YALI1_F36966g